Pathway: Metabolic pathways - Streptococcus suis A7 (serotype 2) (part 5 of 5)
KEGG pathway ssf01100
Organism: Streptococcus suis A7 (serotype 2) (Prokaryotes > Bacteria > Bacilli > Streptococcus)
Projected from a reference pathway through KEGG orthologs, so not all of it need apply to this organism.

Further reactions:
* N-Acetyl-D-glucosamine 6-phosphate <=> N-Acetyl-D-mannosamine 6-phosphate (R02087, EC 5.1.3.9). Catalysed by N-acylglucosamine-6-phosphate 2-epimerase: SSUA7_0872, SSUA7_1244.
* N-Acetyl-D-glucosamine 6-phosphate <=> N-Acetylmuramic acid 6-phosphate. (R)-Lactate + N-Acetyl-D-glucosamine 6-phosphate <=> N-Acetylmuramic acid 6-phosphate + H2O (R08555, EC 4.2.1.126). Catalysed by N-acetylmuramic acid 6-phosphate etherase: SSUA7_1754.
* Lactosylceramide <=> Globotriaosylceramide. H2O + Globotriaosylceramide <=> D-Galactose + Lactosylceramide (R05961, EC 3.2.1.22). Catalysed by alpha-galactosidase: SSUA7_0164, SSUA7_1390.
* Globotriaosylceramide <=> Globoside. H2O + Globoside <=> N-Acetyl-D-galactosamine + Globotriaosylceramide (R05963, EC 3.2.1.52). Catalysed by hexosaminidase: SSUA7_0585, gcnA.
* GM3 <=> GM2. GM2 + H2O <=> GM3 + N-Acetyl-D-galactosamine (R06004, EC 3.2.1.52). Catalysed by hexosaminidase: SSUA7_0585, gcnA.
* CDP-diacylglycerol <=> Phosphatidylglycerophosphate. CDP-diacylglycerol + sn-Glycerol 3-phosphate <=> CMP + Phosphatidylglycerophosphate (R01801, EC 2.7.8.5). Catalysed by CDP-diacylglycerol---glycerol-3-phosphate 3-phosphatidyltransferase: SSUA7_1982.
* Cardiolipin <=> Phosphatidylglycerol. 2 Phosphatidylglycerol <=> Cardiolipin + Glycerol (R07390, EC 2.7.8.-). Catalysed by cardiolipin synthase A/B: SSUA7_1156.
* D-Glucose 6-phosphate <=> D-Glucose. ATP + D-Glucose <=> ADP + D-Glucose 6-phosphate (R00299, EC 2.7.1.2). Catalysed by glucokinase: SSUA7_0771, SSUA7_0851.
* D-Glucose 6-phosphate <=> D-Fructose 6-phosphate (R00771, EC 5.3.1.9). Catalysed by glucose-6-phosphate isomerase: pgi.
* Lactosylceramide sulfate <=> Gangliotriaosylceramide-II3 sulfate. Gangliotriaosylceramide-II3 sulfate + H2O <=> Lactosylceramide sulfate + N-Acetyl-D-galactosamine (R12963, EC 3.2.1.52). Catalysed by hexosaminidase: SSUA7_0585, gcnA.
* Glutathione disulfide <=> Glutathione. 2 Glutathione + NADP+ <=> Glutathione disulfide + NADPH + H+ (R00115, EC 1.8.1.7). Catalysed by glutathione reductase (NADPH): SSUA7_0468.
* Glutathione disulfide <=> Glutathione. Hydrogen peroxide + 2 Glutathione <=> Glutathione disulfide + 2 H2O (R00274, EC 1.11.1.9). Catalysed by glutathione peroxidase: SSUA7_0601.
* L-Fucose <=> L-Fuculose (R03163, EC 5.3.1.25, 5.3.1.3). Catalysed by L-fucose/D-arabinose isomerase: SSUA7_0858.
* L-Fuculose 1-phosphate <=> Glycerone phosphate. L-Fuculose 1-phosphate <=> Glycerone phosphate + (S)-Lactaldehyde (R02262, EC 4.1.2.17). Catalysed by L-fuculose-phosphate aldolase: SSUA7_0857.
* 4-Hydroxy-2-oxoglutarate <=> Glyoxylate. 4-Hydroxy-2-oxoglutarate <=> Pyruvate + Glyoxylate (R00470, EC 4.1.3.42). Catalysed by 2-dehydro-3-deoxyphosphogluconate aldolase / (4S)-4-hydroxy-2-oxoglutarate aldolase: SSUA7_1017, SSUA7_1073.
* L-Asparagine <=> L-Aspartate. ATP + L-Aspartate + Ammonia <=> AMP + Diphosphate + L-Asparagine (R00483, EC 6.3.1.1). Catalysed by aspartate--ammonia ligase: SSUA7_0424.
* L-Asparagine <=> L-Aspartate. L-Asparagine + H2O <=> L-Aspartate + Ammonia (R00485, EC 3.5.1.1). Catalysed by L-asparaginase: SSUA7_0318.
* ITP <=> IMP. ITP + H2O <=> IMP + Diphosphate (R00720, EC 3.6.1.66). Catalysed by XTP/dITP diphosphohydrolase: SSUA7_1537.
* ITP <=> IDP. ATP + IDP <=> ADP + ITP (R00722, EC 2.7.4.6). Catalysed by nucleoside-diphosphate kinase: ndk.
* Ethanol <=> Acetaldehyde. Ethanol + NAD+ <=> Acetaldehyde + NADH + H+ (R00754, EC 1.1.1.1). Catalysed by acetaldehyde dehydrogenase / alcohol dehydrogenase: SSUA7_0262; alcohol dehydrogenase, propanol-preferring: adhA.
* ADP-ribose <=> D-Ribose 5-phosphate. ADP-ribose + H2O <=> AMP + D-Ribose 5-phosphate (R01054, EC 3.6.1.13, 3.6.1.-). Catalysed by ADP-ribose diphosphatase: SSUA7_1415.
* Butanal <=> Butanoyl-CoA. Butanal + CoA + NAD+ <=> Butanoyl-CoA + NADH + H+ (R01172, EC 1.2.1.10). Catalysed by acetaldehyde dehydrogenase / alcohol dehydrogenase: SSUA7_0262.
* O-Acetyl-L-homoserine <=> L-Homocysteine. O-Acetyl-L-homoserine + Hydrogen sulfide <=> L-Homocysteine + Acetate (R01287, EC 2.5.1.49). Catalysed by O-acetylhomoserine (thiol)-lyase: SSUA7_0903.
* L-Asparagine <=> 2-Oxosuccinamate. L-Asparagine + 2-Oxo acid <=> 2-Oxosuccinamate + L-Amino acid (R01346, EC 2.6.1.14). Catalysed by asparagine---oxo-acid transaminase: SSUA7_0569.
* Deoxycytidine <=> dCMP. dCMP + H2O <=> Deoxycytidine + Orthophosphate (R01664, EC 3.1.3.5, 3.1.3.-). Catalysed by 5'-nucleotidase: SSUA7_1372; 2',3'-cyclic-nucleotide 2'-phosphodiesterase / 3'-nucleotidase / 5'-nucleotidase: sntC; 5'-nucleotidase / UDP-sugar diphosphatase: SSUA7_1929; pyrimidine 5'-nucleotidase: SSUA7_0692.
* (R)-S-Lactoylglutathione <=> (R)-Lactate. (R)-S-Lactoylglutathione + H2O <=> Glutathione + (R)-Lactate (R01736, EC 3.1.2.6). Catalysed by hydroxyacylglutathione hydrolase: SSUA7_0510.
* O-Acetyl-L-homoserine <=> L-Homoserine. Acetyl-CoA + L-Homoserine <=> CoA + O-Acetyl-L-homoserine (R01776, EC 2.3.1.31). Catalysed by homoserine O-succinyltransferase/O-acetyltransferase: SSUA7_1151.
* O-Acetyl-L-homoserine <=> L-Homocysteine. O-Acetyl-L-homoserine + Thiosulfate + Thioredoxin + H+ <=> L-Homocysteine + Sulfite + Thioredoxin disulfide + Acetate (R02026). Catalysed by cystathionine gamma-synthase: SSUA7_1393; O-acetylhomoserine (thiol)-lyase: SSUA7_0903.
* Mannitol <=> D-Mannitol 1-phosphate. D-Mannitol 1-phosphate + H2O <=> Mannitol + Orthophosphate (R02167, EC 3.1.3.22). Catalysed by mannitol-1-/sugar-/sorbitol-6-phosphatase: SSUA7_0682.
* (S)-Lactaldehyde <=> Methylglyoxal. (S)-Lactaldehyde + NAD+ <=> Methylglyoxal + NADH + H+ (R10715, EC 1.1.1.6). Catalysed by glycerol dehydrogenase: gldA.
* Nicotinamide-beta-riboside <=> Nicotinamide. Nicotinamide-beta-riboside + Orthophosphate <=> Nicotinamide + alpha-D-Ribose 1-phosphate (R02294, EC 2.4.2.1). Catalysed by purine-nucleoside phosphorylase: SSUA7_1282; purine-nucleoside phosphorylase: deoD.
* Nicotinamide-beta-riboside <=> Nicotinamide D-ribonucleotide. Nicotinamide D-ribonucleotide + H2O <=> Nicotinamide-beta-riboside + Orthophosphate (R02323, EC 3.1.3.5). Catalysed by 5'-nucleotidase: SSUA7_1372; 2',3'-cyclic-nucleotide 2'-phosphodiesterase / 3'-nucleotidase / 5'-nucleotidase: sntC; 5'-nucleotidase / UDP-sugar diphosphatase: SSUA7_1929.
* Nicotinamide D-ribonucleotide <=> NAD+. ATP + Nicotinamide D-ribonucleotide <=> Diphosphate + NAD+ (R00137, EC 2.7.7.1, 2.7.7.18). Catalysed by nicotinate-nucleotide adenylyltransferase: nadD; HTH-type transcriptional regulator, transcriptional repressor of NAD biosynthesis genes: SSUA7_1795.
* Nicotinamide-beta-riboside <=> Nicotinamide D-ribonucleotide. ATP + Nicotinamide-beta-riboside <=> ADP + Nicotinamide D-ribonucleotide (R02324, EC 2.7.1.22). Catalysed by HTH-type transcriptional regulator, transcriptional repressor of NAD biosynthesis genes: SSUA7_1795.
* L-Rhamnulose <=> L-Rhamnulose 1-phosphate. ATP + L-Rhamnulose <=> ADP + L-Rhamnulose 1-phosphate (R03014, EC 2.7.1.5). Catalysed by rhamnulokinase: SSUA7_0859.
* Deoxycytidine <=> Deoxyuridine. Deoxycytidine + H2O <=> Deoxyuridine + Ammonia (R02485, EC 3.5.4.5). Catalysed by cytidine deaminase: SSUA7_0950.
* Deoxyuridine <=> dUMP. ATP + Deoxyuridine <=> ADP + dUMP (R02099, EC 2.7.1.21). Catalysed by thymidine kinase: SSUA7_0783.
* Deoxyuridine <=> dUMP. dUMP + H2O <=> Deoxyuridine + Orthophosphate (R02102, EC 3.1.3.5, 3.1.3.-). Catalysed by 5'-nucleotidase: SSUA7_1372; 2',3'-cyclic-nucleotide 2'-phosphodiesterase / 3'-nucleotidase / 5'-nucleotidase: sntC; 5'-nucleotidase / UDP-sugar diphosphatase: SSUA7_1929; pyrimidine 5'-nucleotidase: SSUA7_0692.
* Deoxyuridine <=> Uracil. Deoxyuridine + Orthophosphate <=> Uracil + 2-Deoxy-D-ribose 1-phosphate (R02484, EC 2.4.2.2, 2.4.2.3, 2.4.2.1). Catalysed by pyrimidine-nucleoside phosphorylase: SSUA7_0952; uridine phosphorylase: SSUA7_0687; purine-nucleoside phosphorylase: SSUA7_1282; purine-nucleoside phosphorylase: deoD.
* (R)-S-Lactoylglutathione <=> Methylglyoxal. (R)-S-Lactoylglutathione <=> Glutathione + Methylglyoxal (R02530, EC 4.4.1.5). Catalysed by lactoylglutathione lyase: SSUA7_1187, SSUA7_1469.
* beta-D-Fructose 6-phosphate <=> alpha-D-Glucose 6-phosphate. alpha-D-Glucose 6-phosphate <=> beta-D-Fructose 6-phosphate (R02740, EC 5.3.1.9). Catalysed by glucose-6-phosphate isomerase: pgi.
* 2-Deoxy-D-ribose 1-phosphate <=> 2-Deoxy-D-ribose 5-phosphate (R02749, EC 5.4.2.7). Catalysed by phosphopentomutase: SSUA7_1284.
* 2-Deoxy-D-ribose 5-phosphate <=> D-Glyceraldehyde 3-phosphate. 2-Deoxy-D-ribose 5-phosphate <=> D-Glyceraldehyde 3-phosphate + Acetaldehyde (R01066, EC 4.1.2.4). Catalysed by deoxyribose-phosphate aldolase: SSUA7_0951.
* 3-Oxoacyl-[acyl-carrier protein] <=> (3R)-3-Hydroxyacyl-[acyl-carrier protein]. (3R)-3-Hydroxyacyl-[acyl-carrier protein] + NADP+ <=> 3-Oxoacyl-[acyl-carrier protein] + NADPH + H+ (R02767, EC 1.1.1.100). Catalysed by 3-oxoacyl-[acyl-carrier protein] reductase: fabG.
* (3R)-3-Hydroxyacyl-[acyl-carrier protein] <=> trans-2,3-Dehydroacyl-[acyl-carrier protein]. (3R)-3-Hydroxyacyl-[acyl-carrier protein] <=> trans-2,3-Dehydroacyl-[acyl-carrier protein] + H2O (R10208, EC 4.2.1.59). Catalysed by 3-hydroxyacyl-[acyl-carrier-protein] dehydratase: SSUA7_1621.
* UDP-N-acetylmuramoyl-L-alanine <=> UDP-N-acetylmuramoyl-L-alanyl-D-glutamate. ATP + UDP-N-acetylmuramoyl-L-alanine + D-Glutamate <=> ADP + Orthophosphate + UDP-N-acetylmuramoyl-L-alanyl-D-glutamate (R02783, EC 6.3.2.9). Catalysed by UDP-N-acetylmuramoylalanine--D-glutamate ligase: murD (SSUA7_0434).
* UDP-N-acetylmuramoyl-L-alanyl-D-glutamate <=> UDP-N-acetylmuramoyl-L-alanyl-gamma-D-glutamyl-L-lysine. ATP + UDP-N-acetylmuramoyl-L-alanyl-D-glutamate + L-Lysine <=> ADP + Orthophosphate + UDP-N-acetylmuramoyl-L-alanyl-gamma-D-glutamyl-L-lysine (R02786, EC 6.3.2.7). Catalysed by UDP-N-acetylmuramoyl-L-alanyl-D-glutamate-L-lysine ligase: murE (SSUA7_0606).
* UDP-N-acetylmuramoyl-L-alanyl-gamma-D-glutamyl-L-lysine <=> UDPMurNAc(oyl-L-Ala-D-gamma-Glu-L-Lys-D-Ala-D-Ala). ATP + UDP-N-acetylmuramoyl-L-alanyl-gamma-D-glutamyl-L-lysine + D-Alanyl-D-alanine <=> ADP + Orthophosphate + UDPMurNAc(oyl-L-Ala-D-gamma-Glu-L-Lys-D-Ala-D-Ala) (R04573, EC 6.3.2.10). Catalysed by UDP-N-acetylmuramoyl-tripeptide--D-alanyl-D-alanine ligase: SSUA7_1194.
* UDPMurNAc(oyl-L-Ala-D-gamma-Glu-L-Lys-D-Ala-D-Ala) <=> MurAc(oyl-L-Ala-D-gamma-Glu-L-Lys-D-Ala-D-Ala)-diphospho-undecaprenol. UDPMurNAc(oyl-L-Ala-D-gamma-Glu-L-Lys-D-Ala-D-Ala) + di-trans,poly-cis-Undecaprenyl phosphate <=> UMP + MurAc(oyl-L-Ala-D-gamma-Glu-L-Lys-D-Ala-D-Ala)-diphospho-undecaprenol (R05629, EC 2.7.8.13). Catalysed by phospho-N-acetylmuramoyl-pentapeptide-transferase: mraY.
* MurAc(oyl-L-Ala-D-gamma-Glu-L-Lys-D-Ala-D-Ala)-diphospho-undecaprenol <=> Undecaprenyl-diphospho-N-acetylmuramoyl-(N-acetylglucosamine)-L-alanyl-gamma-D-glutamyl-L-lysyl-D-alanyl-D-alanine. MurAc(oyl-L-Ala-D-gamma-Glu-L-Lys-D-Ala-D-Ala)-diphospho-undecaprenol + UDP-N-acetyl-alpha-D-glucosamine <=> Undecaprenyl-diphospho-N-acetylmuramoyl-(N-acetylglucosamine)-L-alanyl-gamma-D-glutamyl-L-lysyl-D-alanyl-D-alanine + UDP (R05662, EC 2.4.1.227). Catalysed by UDP-N-acetylglucosamine--N-acetylmuramyl-(pentapeptide) pyrophosphoryl-undecaprenol N-acetylglucosamine transferase: murG.
* Undecaprenyl-diphospho-N-acetylmuramoyl-(N-acetylglucosamine)-L-alanyl-gamma-D-glutamyl-L-lysyl-D-alanyl-D-alanine <=> Undecaprenyl-diphospho-N-acetylmuramoyl-(N-acetylglucosamine)-L-alanyl-D-isoglutaminyl-L-lysyl-D-alanyl-D-alanine. ATP + Undecaprenyl-diphospho-N-acetylmuramoyl-(N-acetylglucosamine)-L-alanyl-gamma-D-glutamyl-L-lysyl-D-alanyl-D-alanine + Ammonia <=> ADP + Orthophosphate + Undecaprenyl-diphospho-N-acetylmuramoyl-(N-acetylglucosamine)-L-alanyl-D-isoglutaminyl-L-lysyl-D-alanyl-D-alanine (R05030, EC 6.3.5.13). Catalysed by lipid II isoglutaminyl synthase (glutamine-hydrolysing): SSUA7_1309; lipid II isoglutaminyl synthase (glutamine-hydrolysing): SSUA7_1308.
* XTP <=> Xanthosine 5'-phosphate. XTP + H2O <=> Xanthosine 5'-phosphate + Diphosphate (R02720, EC 3.6.1.66). Catalysed by XTP/dITP diphosphohydrolase: SSUA7_1537.
* Pantetheine <=> Pantetheine 4'-phosphate. ATP + Pantetheine <=> ADP + Pantetheine 4'-phosphate (R02971, EC 2.7.1.33). Catalysed by type I pantothenate kinase: SSUA7_0954.
* 3-Mercaptolactate <=> Mercaptopyruvate. 3-Mercaptolactate + NAD+ <=> Mercaptopyruvate + NADH + H+ (R03104, EC 1.1.1.27). Catalysed by L-lactate dehydrogenase: ldh.
* UDP-N-acetylmuramoyl-L-alanine <=> UDP-N-acetylmuramate. ATP + UDP-N-acetylmuramate + L-Alanine <=> ADP + Orthophosphate + UDP-N-acetylmuramoyl-L-alanine (R03193, EC 6.3.2.8). Catalysed by UDP-N-acetylmuramate--alanine ligase: murC (SSUA7_1550).
* O-Acetyl-L-homoserine <=> L-Cystathionine. O-Acetyl-L-homoserine + L-Cysteine <=> L-Cystathionine + Acetate (R03217, EC 2.5.1.48). Catalysed by cystathionine gamma-synthase: SSUA7_1393.
* 2',3'-Cyclic AMP <=> 3'-AMP. 2',3'-Cyclic AMP + H2O <=> 3'-AMP (R03537, EC 3.1.4.16). Catalysed by 2',3'-cyclic-nucleotide 2'-phosphodiesterase / 3'-nucleotidase: cpdB (SSUA7_1910); 2',3'-cyclic-nucleotide 2'-phosphodiesterase / 3'-nucleotidase / 5'-nucleotidase: sntC.
* 3'-AMP <=> Adenosine. 3'-AMP + H2O <=> Adenosine + Orthophosphate (R01562, EC 3.1.3.6). Catalysed by 2',3'-cyclic-nucleotide 2'-phosphodiesterase / 3'-nucleotidase: cpdB; 2',3'-cyclic-nucleotide 2'-phosphodiesterase / 3'-nucleotidase / 5'-nucleotidase: sntC.
* 2',3'-Cyclic UMP <=> 3'-UMP. 2',3'-Cyclic UMP + H2O <=> 3'-UMP (R03538, EC 3.1.4.16). Catalysed by 2',3'-cyclic-nucleotide 2'-phosphodiesterase / 3'-nucleotidase: cpdB; 2',3'-cyclic-nucleotide 2'-phosphodiesterase / 3'-nucleotidase / 5'-nucleotidase: sntC.
* 3'-UMP <=> Uridine. 3'-UMP + H2O <=> Uridine + Orthophosphate (R01877, EC 3.1.3.6). Catalysed by 2',3'-cyclic-nucleotide 2'-phosphodiesterase / 3'-nucleotidase: cpdB; 2',3'-cyclic-nucleotide 2'-phosphodiesterase / 3'-nucleotidase / 5'-nucleotidase: sntC.
* Carbamate <=> Carbamoyl phosphate. ATP + Carbamate <=> ADP + Carbamoyl phosphate (R01395, EC 2.7.2.2, 6.3.5.5). Catalysed by carbamate kinase: SSUA7_0582; carbamoyl-phosphate synthase large subunit: carB; carbamoyl-phosphate synthase small subunit: SSUA7_0734.
* L-Selenocysteine <=> L-Alanine + Hydrogen selenide. L-Selenocysteine + Reduced acceptor <=> Hydrogen selenide + L-Alanine + Acceptor (R03599, EC 4.4.1.16). Catalysed by cysteine desulfurase / selenocysteine lyase: SSUA7_1694.
* Phylloquinone <=> Phylloquinol. Phylloquinone + NADH + H+ <=> Phylloquinol + NAD+ (R03816, EC 1.6.5.2). Catalysed by NAD(P)H dehydrogenase (quinone): SSUA7_1452.
* Glutaminyl-tRNA <=> L-Glutamyl-tRNA(Gln). Glutaminyl-tRNA + L-Glutamate + Orthophosphate + ADP <=> L-Glutamyl-tRNA(Gln) + L-Glutamine + ATP + H2O (R03905, EC 6.3.5.7). Catalysed by aspartyl-tRNA(Asn)/glutamyl-tRNA(Gln) amidotransferase subunit A: gatA (SSUA7_0328); aspartyl-tRNA(Asn)/glutamyl-tRNA(Gln) amidotransferase subunit C: gatC (SSUA7_0327).
* L-Glutamyl-tRNA(Gln) <=> L-Glutamate. ATP + L-Glutamate + tRNA(Gln) <=> AMP + Diphosphate + L-Glutamyl-tRNA(Gln) (R03651, EC 6.1.1.24). Catalysed by nondiscriminating glutamyl-tRNA synthetase: gltX.
* 2',3'-Cyclic CMP <=> 3'-CMP. 2',3'-Cyclic CMP + H2O <=> 3'-CMP (R03929, EC 3.1.4.16). Catalysed by 2',3'-cyclic-nucleotide 2'-phosphodiesterase / 3'-nucleotidase: cpdB; 2',3'-cyclic-nucleotide 2'-phosphodiesterase / 3'-nucleotidase / 5'-nucleotidase: sntC.
* 3'-CMP <=> Cytidine. 3'-CMP + H2O <=> Cytidine + Orthophosphate (R02370, EC 3.1.3.6). Catalysed by 2',3'-cyclic-nucleotide 2'-phosphodiesterase / 3'-nucleotidase: cpdB; 2',3'-cyclic-nucleotide 2'-phosphodiesterase / 3'-nucleotidase / 5'-nucleotidase: sntC.
* Globoside <=> alpha-D-Galactosyl-(1->4)-beta-D-galactosyl-(1->4)-beta-D-glucosyl-(1<->1)-ceramide. alpha-D-Galactosyl-(1->4)-beta-D-galactosyl-(1->4)-beta-D-glucosyl-(1<->1)-ceramide + N-Acetyl-D-galactosamine <=> Globoside + H2O (R04184, EC 3.2.1.52). Catalysed by hexosaminidase: SSUA7_0585, gcnA.
* alpha-D-Galactosyl-(1->4)-beta-D-galactosyl-(1->4)-beta-D-glucosyl-(1<->1)-ceramide <=> Lactosylceramide. alpha-D-Galactosyl-(1->4)-beta-D-galactosyl-(1->4)-beta-D-glucosyl-(1<->1)-ceramide + H2O <=> D-Galactose + Lactosylceramide (R03618, EC 3.2.1.22). Catalysed by alpha-galactosidase: SSUA7_0164, SSUA7_1390.
* N-Acetyl-D-galactosaminyl-(N-acetylneuraminyl)-D-galactosyl-D-glucosylceramide <=> GM3. N-Acetyl-D-galactosaminyl-(N-acetylneuraminyl)-D-galactosyl-D-glucosylceramide + H2O <=> GM3 + N-Acetyl-D-galactosamine (R04586, EC 3.2.1.52). Catalysed by hexosaminidase: SSUA7_0585, gcnA.
* GM3 <=> Lactosylceramide. Lactosylceramide + N-Acetylneuraminate <=> GM3 + H2O (R03491, EC 3.2.1.18). Catalysed by sialidase-1: SSUA7_0867.
* L-Selenocysteine <=> L-Selenocystathionine. O-Phosphorylhomoserine + L-Selenocysteine <=> L-Selenocystathionine + Orthophosphate (R04944, EC 2.5.1.48). Catalysed by cystathionine gamma-synthase: SSUA7_1393.
* L-Selenocystathionine <=> Selenohomocysteine. L-Selenocystathionine + H2O <=> Selenohomocysteine + Ammonia + Pyruvate (R04941, EC 4.4.1.13). Catalysed by cysteine-S-conjugate beta-lyase: SSUA7_1392.
* Selenohomocysteine <=> L-Selenomethionine. Selenohomocysteine + 5-Methyltetrahydropteroyltri-L-glutamate <=> L-Selenomethionine + Tetrahydropteroyltri-L-glutamate (R09365, EC 2.1.1.14). Catalysed by 5-methyltetrahydropteroyltriglutamate--homocysteine methyltransferase: SSUA7_1600.
* L-Selenomethionine <=> Selenomethionyl-tRNA(Met). ATP + L-Selenomethionine + tRNA(Met) <=> AMP + Diphosphate + Selenomethionyl-tRNA(Met) (R04773, EC 6.1.1.10). Catalysed by methionyl-tRNA synthetase: metG (SSUA7_1096).
* L-Selenocysteine <=> L-Selenocystathionine. O-Succinyl-L-homoserine + L-Selenocysteine <=> L-Selenocystathionine + Succinate (R04946, EC 2.5.1.48). Catalysed by cystathionine gamma-synthase: SSUA7_1393.
* D-Urobilinogen <=> Bilirubin beta-diglucuronide. Bilirubin beta-diglucuronide + 2 H2O + 3 Reduced acceptor <=> D-Urobilinogen + 2 D-Glucuronate + 3 Acceptor (R04979, EC 3.2.1.31). Catalysed by beta-glucuronidase: uidA.
* GA2 <=> Lactosylceramide. GA2 + H2O <=> Lactosylceramide + N-Acetyl-D-galactosamine (R03492, EC 3.2.1.52). Catalysed by hexosaminidase: SSUA7_0585, gcnA.
* 2',3'-Cyclic GMP <=> Guanosine 3'-phosphate. 2',3'-Cyclic GMP + H2O <=> Guanosine 3'-phosphate (R05135, EC 3.1.4.16). Catalysed by 2',3'-cyclic-nucleotide 2'-phosphodiesterase / 3'-nucleotidase: cpdB; 2',3'-cyclic-nucleotide 2'-phosphodiesterase / 3'-nucleotidase / 5'-nucleotidase: sntC.
* Guanosine 3'-phosphate <=> Guanosine. Guanosine 3'-phosphate + H2O <=> Guanosine + Orthophosphate (R02148, EC 3.1.3.6). Catalysed by 2',3'-cyclic-nucleotide 2'-phosphodiesterase / 3'-nucleotidase: cpdB; 2',3'-cyclic-nucleotide 2'-phosphodiesterase / 3'-nucleotidase / 5'-nucleotidase: sntC.
* trans-3-Chloroallyl aldehyde <=> trans-3-Chloro-2-propene-1-ol. trans-3-Chloro-2-propene-1-ol + NAD+ <=> trans-3-Chloroallyl aldehyde + NADH + H+ (R05233, EC 1.1.1.1). Catalysed by acetaldehyde dehydrogenase / alcohol dehydrogenase: SSUA7_0262; alcohol dehydrogenase, propanol-preferring: adhA.
* cis-3-Chloroallyl aldehyde <=> cis-3-Chloro-2-propene-1-ol. cis-3-Chloro-2-propene-1-ol + NAD+ <=> cis-3-Chloroallyl aldehyde + NADH + H+ (R05234, EC 1.1.1.1). Catalysed by acetaldehyde dehydrogenase / alcohol dehydrogenase: SSUA7_0262; alcohol dehydrogenase, propanol-preferring: adhA.
* L-Allothreonine <=> Glycine. L-Allothreonine <=> Glycine + Acetaldehyde (R06171, EC 4.1.2.48). Catalysed by threonine aldolase: SSUA7_0718.
* (R)-Lipoate <=> Lipoyl-AMP. ATP + (R)-Lipoate <=> Diphosphate + Lipoyl-AMP (R07770, EC 6.3.1.20). Catalysed by lipoate---protein ligase: SSUA7_1655.
* N-Acetyl-D-galactosamine <=> N-Acetyl-D-galactosamine 6-phosphate. N-Acetyl-D-galactosamine + Protein N(pi)-phospho-L-histidine <=> N-Acetyl-D-galactosamine 6-phosphate + Protein histidine (R08366, EC 2.7.1.-). Catalysed by N-acetylgalactosamine PTS system EIIA component: SSUA7_1072; N-acetylgalactosamine PTS system EIIB component: SSUA7_1070; N-acetylgalactosamine PTS system EIIC component: SSUA7_1069; N-acetylgalactosamine PTS system EIID component: SSUA7_1068.
* D-Galactosamine <=> D-Galactosamine 6-phosphate. D-Galactosamine + Protein N(pi)-phospho-L-histidine <=> D-Galactosamine 6-phosphate + Protein histidine (R08367, EC 2.7.1.-). Catalysed by N-acetylgalactosamine PTS system EIIA component: SSUA7_1072.
* Linamarin <=> Acetone cyanohydrin. Linamarin + H2O <=> Acetone cyanohydrin + beta-D-Glucose (R10040, EC 3.2.1.21). Catalysed by beta-glucosidase: SSUA7_1955, SSUA7_1957.
* Maltose 6'-phosphate <=> Maltose. Maltose 6'-phosphate + H2O <=> Maltose + Orthophosphate (R10486, EC 3.1.3.90). Catalysed by maltose 6'-phosphate phosphatase: SSUA7_0358.
* Propane-1,2-diol <=> Hydroxyacetone. Propane-1,2-diol + NAD+ <=> Hydroxyacetone + NADH + H+ (R10717, EC 1.1.1.6). Catalysed by glycerol dehydrogenase: gldA.
* L-Allothreonine <=> L-2-Amino-3-oxobutanoic acid. L-Allothreonine + NADP+ <=> L-2-Amino-3-oxobutanoic acid + NADPH + H+ (R10851, EC 1.1.1.381). Catalysed by 3-hydroxy acid dehydrogenase / malonic semialdehyde reductase: SSUA7_0791.
* (S)-2-Aminobutanoate <=> 2-Oxobutanoate. (S)-2-Aminobutanoate + 2-Oxoglutarate <=> 2-Oxobutanoate + L-Glutamate (R10991, EC 2.6.1.42). Catalysed by branched-chain amino acid aminotransferase: SSUA7_0715.
* (S)-2-Aminobutanoate <=> gamma-L-Glutamyl-L-2-aminobutyrate. ATP + L-Glutamate + (S)-2-Aminobutanoate <=> ADP + Orthophosphate + gamma-L-Glutamyl-L-2-aminobutyrate (R10993, EC 6.3.2.2). Catalysed by glutamate---cysteine ligase: SSUA7_1787.
* (R)-Lipoate <=> Enzyme N6-(lipoyl)lysine. ATP + (R)-Lipoate + [Lipoyl-carrier protein]-L-lysine <=> Protein N6-(lipoyl)lysine + AMP + Diphosphate (R11143, EC 6.3.1.20). Catalysed by lipoate---protein ligase: SSUA7_1655.
* Acyl-[acyl-carrier protein] <=> Acyl phosphate. Acyl-[acyl-carrier protein] + Orthophosphate <=> Acyl phosphate + Acyl-carrier protein (R12240, EC 2.3.1.274). Catalysed by phosphate acyltransferase: SSUA7_0025.
* (R)-Lipoate <=> Lipoylprotein. ATP + (R)-Lipoate + Glycine cleavage system H <=> Lipoylprotein + AMP + Diphosphate (R12433, EC 6.3.1.20). Catalysed by lipoate---protein ligase: SSUA7_1655.
* Dihydrolipoate <=> Dihydrolipoyl-AMP. ATP + Dihydrolipoate <=> Dihydrolipoyl-AMP + Diphosphate (R12434). Catalysed by lipoate---protein ligase: SSUA7_1655.
* Daidzin <=> Daidzein. Daidzin + H2O <=> Daidzein + beta-D-Glucose (R13051, EC 3.2.1.21). Catalysed by beta-glucosidase: SSUA7_1955, SSUA7_1957.
* Acyl-[acyl-carrier protein] + Malonyl-[acyl-carrier protein] <=> 3-Oxoacyl-[acyl-carrier protein] + CO2 + Acyl-carrier protein (R02768, EC 2.3.1.179). Catalysed by 3-oxoacyl-[acyl-carrier-protein] synthase II: SSUA7_1623.

Other genes on the map:
* penA (SSUA7_1198): penicillin-binding protein 2b [K00687]
* atpB (SSUA7_1032): ATP synthase A chain [K02108]
* SSUA7_1031: F0F1-type ATP synthase, subunit b [K02109]
* SSUA7_1033: F0F1 ATP synthase subunit C [K02110]
* SSUA7_1029: F0F1 ATP synthase subunit alpha [K02111; EC 7.1.2.2, 7.2.2.1]
* SSUA7_1027: F0F1 ATP synthase subunit beta [K02112; EC 7.1.2.2, 7.2.2.1]
* SSUA7_1030: F0F1 ATP synthase subunit delta [K02113]
* atpC (SSUA7_1026): F0F1-type ATP synthase, epsilon subunit [K02114]
* SSUA7_1028: F0F1 ATP synthase subunit gamma [K02115]
* SSUA7_0205: 6-phosphogluconolactonase/glucosamine-6-phosphate isomerase/deaminase [K02564; EC 3.5.99.6]
* SSUA7_0589: 6-phosphogluconolactonase/glucosamine-6-phosphate isomerase/deaminase [K02564; EC 3.5.99.6]
* SSUA7_0117: membrane carboxypeptidase (penicillin-binding protein) [K03693]
* SSUA7_1583: NADH dehydrogenase, FAD-containing subunit [K03885; EC 1.6.5.9]
* SSUA7_0373: membrane carboxypeptidase (penicillin-binding protein) [K05366; EC 2.4.99.28, 3.4.16.4]
* SSUA7_1689: D-alanyl-D-alanine carboxypeptidase [K07258; EC 3.4.16.4]
* SSUA7_0695: D-alanyl-D-alanine carboxypeptidase [K07260; EC 3.4.17.14]
* SSUA7_1807: penicillin-binding protein 2A [K12555; EC 2.4.99.28, 3.4.16.4]
* SSUA7_1569: cell division protein FtsI/penicillin-binding protein 2 [K12556]

Modules complete in this genome:
* Valine/isoleucine biosynthesis, pyruvate => valine / 2-oxobutanoate => isoleucine (M00019)
* Serine biosynthesis, glycerate-3P => serine (M00020)
* Cysteine biosynthesis, serine => cysteine (M00021)
* C10-C20 isoprenoid biosynthesis, bacteria (M00364)
* Adenine ribonucleotide biosynthesis, IMP => ADP,ATP (M00049)
* Guanine ribonucleotide biosynthesis, IMP => GDP,GTP (M00050)
* Pyrimidine ribonucleotide biosynthesis, UMP => UDP/UTP,CDP/CTP (M00052)
* Deoxyribonucleotide biosynthesis, ADP/GDP/CDP/UDP => dATP/dGTP/dCTP/dUTP (M00053)
* C1-unit interconversion, prokaryotes (M00140)
* Citrate cycle, first carbon oxidation, oxaloacetate => 2-oxoglutarate (M00010)
* Glycolysis, core module involving three-carbon compounds (M00002)
* Pentose phosphate pathway (Pentose phosphate cycle) (M00004)
* PRPP biosynthesis, ribose-5P => PRPP (M00005)
* Pentose phosphate pathway, oxidative phase, glucose-6P => ribulose-5P (M00006)
* Glycolysis (Embden-Meyerhof pathway), glucose => pyruvate (M00001)
* Pentose phosphate pathway, non-oxidative phase, fructose-6P => ribose-5P (M00007)
* Proline biosynthesis, glutamate => proline (M00015)
* Methionine biosynthesis, aspartate => homoserine => methionine (M00017)
* Threonine biosynthesis, aspartate => homoserine => threonine (M00018)
* Coenzyme A biosynthesis, pantothenate => CoA (M00120)
* UDP-Glc biosynthesis, Glc => UDP-Glc (M00549)
* Ascorbate degradation, ascorbate => D-xylulose-5P (M00550)
* Galactose degradation, Leloir pathway, galactose => alpha-D-glucose-1P (M00632)
* UDP-Gal biosynthesis, Gal => UDP-Gal (M00554)
* Isoleucine biosynthesis, threonine => 2-oxobutanoate => isoleucine (M00570)
* F-type ATPase, prokaryotes and chloroplasts (M00157)
* Phosphate acetyltransferase-acetate kinase pathway, acetyl-CoA => acetate (M00579)
* Leucine biosynthesis, 2-oxoisovalerate => 2-oxoisocaproate (M00432)
* Fatty acid biosynthesis, initiation (M00082)
* Fatty acid biosynthesis, elongation (M00083)
* Pyruvate oxidation, pyruvate => acetyl-CoA (M00307)
* Arginine biosynthesis, ornithine => arginine (M00844)
* Glycogen degradation, glycogen => glucose-6P (M00855)
* dTDP-L-Rha biosynthesis, Glc-1P => dTDP-L-Rha (M00793)
* Glycogen biosynthesis, glucose-1P => glycogen/starch (M00854)
* Pyrimidine deoxyribonucleotide biosynthesis, UDP => dTTP (M00938)
* CMP-Neu5Ac biosynthesis, bacteria, UDP-GlcNAc => CMP-Neu5Ac (M00922)
* UDP-GlcNAc biosynthesis, prokaryotes, Fru-6P => UDP-GlcNAc (M00909)
* Thiamine salvage pathway, HMP/HET => TMP (M00899)
* UDP-MurNAc biosynthesis, Fru-6P => UDP-MurNAc (M00995)
* UDP-Galf biosynthesis, UDP-Glc => UDP-Galf (M01004)

Related pathways:
* Glycolysis / Gluconeogenesis; Citrate cycle (TCA cycle); Pentose phosphate pathway; Pentose and glucuronate interconversions; Fructose and mannose metabolism; Galactose metabolism; Ascorbate and aldarate metabolism; Fatty acid biosynthesis; Ubiquinone and other terpenoid-quinone biosynthesis; Oxidative phosphorylation; Arginine biosynthesis; Purine metabolism; Pyrimidine metabolism; Alanine, aspartate and glutamate metabolism; Glycine, serine and threonine metabolism; Monobactam biosynthesis; Cysteine and methionine metabolism; Valine, leucine and isoleucine degradation; Valine, leucine and isoleucine biosynthesis; Lysine biosynthesis; Arginine and proline metabolism; Carbapenem biosynthesis; Tyrosine metabolism; Phenylalanine metabolism; Tryptophan metabolism; Phenylalanine, tyrosine and tryptophan biosynthesis; Novobiocin biosynthesis; Taurine and hypotaurine metabolism; Selenocompound metabolism; Cyanoamino acid metabolism; D-Amino acid metabolism; Glutathione metabolism; Starch and sucrose metabolism; Other glycan degradation; Amino sugar and nucleotide sugar metabolism; Streptomycin biosynthesis; Polyketide sugar unit biosynthesis; Acarbose and validamycin biosynthesis; O-Antigen nucleotide sugar biosynthesis; O-Antigen repeat unit biosynthesis; Exopolysaccharide biosynthesis; Peptidoglycan biosynthesis; Teichoic acid biosynthesis; Glycerolipid metabolism; Inositol phosphate metabolism; Glycerophospholipid metabolism; Sphingolipid metabolism; Pyruvate metabolism; Chloroalkane and chloroalkene degradation; Naphthalene degradation; Aminobenzoate degradation; Glyoxylate and dicarboxylate metabolism; Propanoate metabolism; Styrene degradation; Butanoate metabolism; C5-Branched dibasic acid metabolism; One carbon pool by folate; Methane metabolism; Thiamine metabolism; Riboflavin metabolism; Vitamin B6 metabolism; Nicotinate and nicotinamide metabolism; Pantothenate and CoA biosynthesis; Biotin metabolism; Lipoic acid metabolism; Folate biosynthesis; Terpenoid backbone biosynthesis; Nitrogen metabolism; Sulfur metabolism; Degradation of flavonoids; Biosynthesis of various plant secondary metabolites
